AA4 (Toepfer-Lab/C7-maize-syncom): Fatty Acid Metabolism
Organism: an organism or community that the file does not name
4 reactions and 1 gene.
The model file names no subsystems; reactions are grouped by the subsystem or pathway that their identifiers have in BiGG, VMH, KEGG or MetaCyc, so a group may be only a fragment of its pathway.

1. Fatty acid synthase  n C120, EC 2.3.1.85
   Decanoate (n-C10:0) + 3 H+ + Malonyl CoA + 2 Nicotinamide adenine dinucleotide phosphate - reduced -> CO2 + Coenzyme A + Dodecanoate (n-C12:0) + H2O + 2 Nicotinamide adenine dinucleotide phosphate  (cytosol)

2. Acetyl CoA C acyltransferase  4 cis decenoyl CoA
   3 oxo 6Z dodedecenyl CoA + Coenzyme A -> Acetyl-CoA + 4 cis decenoyl CoA  (cytosol)

3. Acyl CoA dehydrogenase  4 cis decenoyl CoA
   Flavin adenine dinucleotide oxidized + 4 cis decenoyl CoA <-> Flavin adenine dinucleotide reduced + 2 trans 4 cis decadienoyl CoA  (cytosol)

4. 2 4 dienoyl CoA reductase
   2 trans 4 cis decadienoyl CoA + H+ + Nicotinamide adenine dinucleotide phosphate - reduced -> Trans-Dec-2-enoyl-CoA + Nicotinamide adenine dinucleotide phosphate  (cytosol)
   Genes: WP_079231658.1